EMBL GEMs Peptoniphilus lacrimalis DSM 7455: Amino acids and related molecules
Organism: Peptoniphilus lacrimalis DSM 7455
3 reactions and 2 genes.
The model file names no subsystems; reactions are grouped by the subsystem or pathway that their identifiers have in BiGG, VMH, KEGG or MetaCyc, so a group may be only a fragment of its pathway.

reaction | equation | compartment | EC | gene rule | PMID
Arginase | L-Arginine + H2O => Urea + L Ornithine | cytosol | 3.5.3.1 | WP_019034871.1 | -
Ornithine transacetylase | N2-Acetyl-L-ornithine + L-Glutamate <=> N-Acetyl-L-glutamate + L Ornithine | cytosol | 2.3.1.35 | - | -
Imidazolonepropionase | H2O + 4-Imidazolone-5-propanoate => N-Formimidoyl-L-glutamate | cytosol | 3.5.2, 3.5.2.7 | WP_019034852.1 | -

Genes: WP_019034871.1, WP_019034852.1